NP_bin_54_pep (JianfengLiu1/Biohydrogen_GEMs_iMeta): Murein Recycling
Organism: an organism or community that the file does not name
10 reactions and 1 gene.
The model file names no subsystems; reactions are grouped by the subsystem or pathway that their identifiers have in BiGG, VMH, KEGG or MetaCyc, so a group may be only a fragment of its pathway.

1. Murein D,D-endopeptidase (murein3px4p) (periplasm)
   H2O + Two disacharide linked murein units, tripeptide crosslinked tetrapeptide (A2pm->D-ala) (middle of chain) → Two linked disacharide tetrapeptide and tripeptide murein units (uncrosslinked, middle of chain)  (periplasm)
   MetaNetX MNXR101435

2. Murein lytic transglycosylase (murein4p3p) (periplasm)
   Two linked disacharide tetrapeptide and tripeptide murein units (uncrosslinked, middle of chain) → N-Acetyl-D-glucosamine(anhydrous)N-Acetylmuramyl-tripeptide + N-Acetyl-D-glucosamine(anhydrous)N-Acetylmuramyl-tetrapeptide  (periplasm)
   MetaNetX MNXR143246

3. N-Acetyl-D-glucosamine(anhydrous)N-Acetylmuramyl-tripeptide amidase (periplasm)
   N-Acetyl-D-glucosamine(anhydrous)N-Acetylmuramyl-tripeptide + H2O → L-alanine-D-glutamate-meso-2,6-diaminoheptanedioate + N-Acetyl-D-glucosamine(anhydrous)N-Acetylmuramic acid  (periplasm)
   MetaNetX MNXR95543

4. Tripeptide (LalaDgluMdap) transport via ABC system (periplasm)
   L-alanine-D-glutamate-meso-2,6-diaminoheptanedioate [periplasm] + ATP [cytosol] + H2O [cytosol] → L-alanine-D-glutamate-meso-2,6-diaminoheptanedioate [cytosol] + ADP [cytosol] + H+ [cytosol] + Phosphate [cytosol]
   Genes: NP_bin_54_GM000012
   MetaNetX MNXR94970

5. UDP-N-acetylmuramate:L-alanyl-gamma-D-glutamyl-meso-diaminopimelate ligase
   L-alanine-D-glutamate-meso-2,6-diaminoheptanedioate + ATP + UDP-N-acetylmuramate → ADP + H+ + Phosphate + UDP-N-acetylmuramoyl-L-alanyl-D-gamma-glutamyl-meso-2,6-diaminopimelate  (cytosol)
   MetaNetX MNXR143440

6. N-Acetyl-D-glucosamine(anhydrous)N-Acetylmuramyl-tetrapeptide amidase (periplasm)
   N-Acetyl-D-glucosamine(anhydrous)N-Acetylmuramyl-tetrapeptide + H2O → L-alanine-D-glutamate-meso-2,6-diaminoheptanedioate-D-alanine + N-Acetyl-D-glucosamine(anhydrous)N-Acetylmuramic acid  (periplasm)
   MetaNetX MNXR95546

7. Tetrapeptide (LalaDgluMdapDala) transport via ABC system (periplasm)
   L-alanine-D-glutamate-meso-2,6-diaminoheptanedioate-D-alanine [periplasm] + ATP [cytosol] + H2O [cytosol] → L-alanine-D-glutamate-meso-2,6-diaminoheptanedioate-D-alanine [cytosol] + ADP [cytosol] + H+ [cytosol] + Phosphate [cytosol]
   Genes: NP_bin_54_GM000012
   MetaNetX MNXR95050

8. Tetrapeptide L,D-carboxypeptidase
   L-alanine-D-glutamate-meso-2,6-diaminoheptanedioate-D-alanine + H2O → L-alanine-D-glutamate-meso-2,6-diaminoheptanedioate + D-Alanine  (cytosol)
   MetaNetX MNXR95049

9. Murein L,D-endopeptidase (murein3px3p) (periplasm)
   H2O + Two disacharide linked murein units, tripeptide crosslinked tripeptide (A2pm->A2pm) (middle of chain) → Two linked disacharide tripeptide murein units (uncrosslinked, middle of chain)  (periplasm)
   MetaNetX MNXR143242

10. Murein lytic transglycosylase (murein3p3p) (periplasm)
   Two linked disacharide tripeptide murein units (uncrosslinked, middle of chain) → 2 N-Acetyl-D-glucosamine(anhydrous)N-Acetylmuramyl-tripeptide  (periplasm)
   MetaNetX MNXR143247